Path2Models BMID000000140853: genome-scale metabolic model of Solibacter usitatus (strain Ellin6076)
Generated automatically from KEGG and MetaCyc with the SuBliMinaL Toolbox for the Path2Models project (PMID 24180668). The file also holds 2094 placeholder transport steps without genes, one for each metabolite, which are not listed.

The model has 2103 reactions, 4127 metabolites and 2052 genes. Metabolites by compartment: intracellular 2047, extracellular 2047, biomass 33.
The model assigns no subsystems; reactions are grouped by the KEGG pathway of their KEGG reaction, so a group may be only a fragment of its pathway. Arrows are two-way because the pipeline did not curate directions.

Subsystems (reactions, genes):
- Reactions with no subsystem: 779, 769
- Purine metabolism: 96, 141
- Pyrimidine metabolism: 74, 85
- Arginine and proline metabolism: 51, 100
- Amino sugar and nucleotide sugar metabolism: 47, 94
- Fatty acid biosynthesis: 45, 20
- Glycolysis / Gluconeogenesis: 43, 88
- Pyruvate metabolism: 42, 95
- Methane metabolism: 35, 69
- Glyoxylate and dicarboxylate metabolism: 35, 79
- Pentose phosphate pathway: 34, 82
- Cysteine and methionine metabolism: 34, 67
- Galactose metabolism: 33, 46
- Carbon fixation pathways in prokaryotes: 32, 79
- Tyrosine metabolism: 31, 54
- Alanine, aspartate and glutamate metabolism: 31, 78
- Glycine, serine and threonine metabolism: 30, 71
- Phenylalanine, tyrosine and tryptophan biosynthesis: 30, 52
- Porphyrin and chlorophyll metabolism: 30, 37
- Starch and sucrose metabolism: 29, 61
- Citrate cycle (TCA cycle): 26, 54
- Valine, leucine and isoleucine degradation: 26, 39
- Aminoacyl-tRNA biosynthesis: 26, 58
- Pentose and glucuronate interconversions: 25, 46
- Tryptophan metabolism: 24, 37
- Valine, leucine and isoleucine biosynthesis: 24, 35
- Glycerophospholipid metabolism: 24, 37
- Folate biosynthesis: 24, 23
- Fructose and mannose metabolism: 23, 29
- Fatty acid degradation: 23, 54
- Butanoate metabolism: 22, 33
- One carbon pool by folate: 22, 25
- Pantothenate and CoA biosynthesis: 22, 38
- Nicotinate and nicotinamide metabolism: 22, 36
- Carbon fixation in photosynthetic organisms: 21, 48
- Nitrogen metabolism: 21, 46
- Histidine metabolism: 20, 40
- Phenylalanine metabolism: 20, 58
- Glutathione metabolism: 19, 29
- Terpenoid backbone biosynthesis: 19, 26
- Propanoate metabolism: 18, 45
- Inositol phosphate metabolism: 16, 17
- Sulfur metabolism: 16, 22
- Lysine biosynthesis: 16, 33
- Benzoate degradation: 16, 31
- Fatty acid elongation: 15, 15
- Ubiquinone and other terpenoid-quinone biosynthesis: 15, 17
- Lipopolysaccharide biosynthesis: 15, 24
- Peptidoglycan biosynthesis: 14, 20
- Riboflavin metabolism: 14, 18
- Ascorbate and aldarate metabolism: 13, 31
- Biosynthesis of unsaturated fatty acids: 13, 16
- beta-Alanine metabolism: 13, 15
- Cyanoamino acid metabolism: 12, 24
- Selenocompound metabolism: 12, 24
- Glycerolipid metabolism: 12, 25
- Biotin metabolism: 12, 10
- Aminobenzoate degradation: 10, 17
- Thiamine metabolism: 10, 14
- Chloroalkane and chloroalkene degradation: 9, 11
- Streptomycin biosynthesis: 9, 20
- alpha-Linolenic acid metabolism: 9, 14
- Vitamin B6 metabolism: 9, 8
- Lysine degradation: 8, 11
- Betalain biosynthesis: 8, 4
- Sphingolipid metabolism: 8, 14
- D-Glutamine and D-glutamate metabolism: 7, 30
- C5-Branched dibasic acid metabolism: 7, 16
- Isoquinoline alkaloid biosynthesis: 7, 12
- Chlorocyclohexane and chlorobenzene degradation: 7, 10
- Styrene degradation: 6, 18
- Phenylpropanoid biosynthesis: 6, 7
- Steroid degradation: 6, 0
- Taurine and hypotaurine metabolism: 5, 21
- Polycyclic aromatic hydrocarbon degradation: 5, 9
- Bisphenol degradation: 5, 2
- Naphthalene degradation: 5, 4
- Sesquiterpenoid and triterpenoid biosynthesis: 5, 7
- Caffeine metabolism: 5, 1
- Atrazine degradation: 4, 4
- Tropane, piperidine and pyridine alkaloid biosynthesis: 4, 11
- Xylene degradation: 4, 9
- Polyketide sugar unit biosynthesis: 4, 9
- Arachidonic acid metabolism: 4, 11
- Toluene degradation: 4, 6
- Lipoic acid metabolism: 4, 3
- Limonene and pinene degradation: 4, 5
- Carotenoid biosynthesis: 4, 3
- Glucosinolate biosynthesis: 3, 2
- Geraniol degradation: 3, 3
- Penicillin and cephalosporin biosynthesis: 3, 10
- Butirosin and neomycin biosynthesis: 3, 6
- Retinol metabolism: 3, 5
- Glycosaminoglycan degradation: 3, 3
- Novobiocin biosynthesis: 2, 8
- Stilbenoid, diarylheptanoid and gingerol biosynthesis: 2, 3
- Dioxin degradation: 2, 9
- Fluorobenzoate degradation: 2, 4
- Phosphonate and phosphinate metabolism: 2, 2
- D-Alanine metabolism: 2, 5
- Ether lipid metabolism: 2, 2
- Glycosphingolipid biosynthesis - ganglio series: 2, 2
- Caprolactam degradation: 2, 6
- Steroid biosynthesis: 2, 2
- Flavonoid biosynthesis: 1, 2
- Indole alkaloid biosynthesis: 1, 2
- Benzoxazinoid biosynthesis: 1, 4
- Biosynthesis of vancomycin group antibiotics: 1, 4
- Tetracycline biosynthesis: 1, 4
- Aflatoxin biosynthesis: 1, 4
- Nitrotoluene degradation: 1, 4
- Zeatin biosynthesis: 1, 1
- N-Glycan biosynthesis: 1, 3
- Biosynthesis of siderophore group nonribosomal peptides: 1, 1
- Biosynthesis of ansamycins: 1, 5
- Ethylbenzene degradation: 1, 3
- Insect hormone biosynthesis: 1, 0
- Biosynthesis of type II polyketide products: 1, 1
- Linoleic acid metabolism: 1, 1

Biomass reaction BIOMASS_REACTION: glycine + L-tyrosine zwitterion + L-aspartate(1-) + L-lysinium(1+) + L-threonine zwitterion + L-isoleucine zwitterion + L-leucine zwitterion + L-valine zwitterion + L-argininium(1+) + L-asparagine zwitterion + glutamate(1-) + L-glutamine zwitterion + L-proline + L-histidine zwitterion + L-alanine zwitterion + L-serine + L-cysteine zwitterion + L-methionine zwitterion + L-phenylalanine + L-tryptophan zwitterion + AMP + GMP(3-) + CMP + UMP(2-) + dAMP + dGMP(2-) + dCMP(2-) + dTMP + glycogen + ATP => ADP + phosphate + biomass